Tyrosine, Tryptophan, and Phenylalanine Metabolism in Colwellia psychrerythraea GAB14E
Subsystem of EMBL GEMs Colwellia psychrerythraea GAB14E, a genome-scale metabolic model of Colwellia psychrerythraea GAB14E. It holds 21 reactions and 24 genes.
The model file names no subsystems; reactions are grouped by the subsystem or pathway that their identifiers have in BiGG, VMH, KEGG or MetaCyc, so a group may be only a fragment of its pathway.

reaction | equation | compartment | EC | gene rule | PMID
3-deoxy-D-arabino-heptulosonate 7-phosphate synthetase | D-Erythrose 4-phosphate + H2O + Phosphoenolpyruvate → 2-Dehydro-3-deoxy-D-arabino-heptonate 7-phosphate + Phosphate | cytosol | 2.5.1.54 | WP_033080181.1 or WP_033082386.1 or WP_052094025.1 | -
3-dehydroquinate synthase | 2-Dehydro-3-deoxy-D-arabino-heptonate 7-phosphate → 3-Dehydroquinate + Phosphate | cytosol | 4.2.3.4 | WP_033083776.1 | -
3-dehydroquinate dehydratase, irreversible | 3-Dehydroquinate → 3-Dehydroshikimate + H2O | cytosol | 4.2.1.10 | WP_033082337.1 | -
Shikimate dehydrogenase | 3-Dehydroshikimate + H+ + NADPH ⇌ NADP+ + Shikimate | cytosol | 1.1.1.282 | WP_033080908.1 | -
Shikimate kinase | ATP + Shikimate → ADP + H+ + Shikimate 5-phosphate | cytosol | 2.7.1.71 | WP_011041333.1 | -
3-phosphoshikimate 1-carboxyvinyltransferase | Phosphoenolpyruvate + Shikimate 5-phosphate ⇌ 5-O-(1-Carboxyvinyl)-3-phosphoshikimate + Phosphate | cytosol | 2.5.1.19 | WP_033084254.1 | -
Chorismate synthase | 5-O-(1-Carboxyvinyl)-3-phosphoshikimate → Chorismate + Phosphate | cytosol | 4.2.3.5 | WP_033084478.1 | -
Anthranilate synthase | Chorismate + L-Glutamine → Anthranilate + L-Glutamate + H+ + Pyruvate | cytosol | 4.1.3.27 | WP_033083209.1 or (WP_033081112.1 and WP_052093487.1) | -
Anthranilate phosphoribosyltransferase | Anthranilate + 5-Phospho-alpha-D-ribose 1-diphosphate → Diphosphate + N-(5-Phospho-D-ribosyl)anthranilate | cytosol | 2.4.2.18 | WP_052093487.1 | -
Phosphoribosylanthranilate isomerase (irreversible) | N-(5-Phospho-D-ribosyl)anthranilate → 1-(2-Carboxyphenylamino)-1-deoxy-D-ribulose 5-phosphate | cytosol | 5.3.1.24 | WP_033081114.1 | -
Indole-3-glycerol-phosphate synthase | 1-(2-Carboxyphenylamino)-1-deoxy-D-ribulose 5-phosphate + H+ → C'-(3-Indolyl)-glycerol 3-phosphate + CO2 + H2O | cytosol | 4.1.1.48 | WP_033081114.1 | -
Tryptophan synthase (indoleglycerol phosphate) | C'-(3-Indolyl)-glycerol 3-phosphate + L-Serine → Glyceraldehyde 3-phosphate + H2O + L-Tryptophan | cytosol | 4.2.1.20 | WP_033081115.1 and WP_033081116.1 | -
Tryptophan synthase (indoleglycerol phosphate) | C'-(3-Indolyl)-glycerol 3-phosphate → Glyceraldehyde 3-phosphate + Indole | cytosol | 4.2.1.20 | WP_033081115.1 and WP_033081116.1 | -
Tryptophan synthase (indole) | Indole + L-Serine → H2O + L-Tryptophan | cytosol | 4.2.1.20 | WP_033081115.1 and WP_033081116.1 | -
Phenylalanine transaminase | 2-Oxoglutarate + L-Phenylalanine ⇌ L-Glutamate + Phenylpyruvate | cytosol | 2.6.1.9 | WP_033080766.1 or WP_033080987.1 or WP_033081777.1 or WP_033081791.1 or WP_033083194.1 or WP_033084060.1 or WP_033084145.1 | -
Tyrosine transaminase | 2-Oxoglutarate + L-Tyrosine ⇌ 3-(4-Hydroxyphenyl)pyruvate + L-Glutamate | cytosol | 2.6.1.1, 2.6.1.5, 2.6.1.57 | WP_033080766.1 or WP_033080987.1 or WP_033081777.1 or WP_033084145.1 | -
Indolepyruvate ferredoxin oxidoreductase (hydroxyphenylpyvurate) | 3-(4-Hydroxyphenyl)pyruvate + CoA + Ferredoxin (oxidized form 4:2) ⇌ CO2 + H+ + 4 Hydroxyphenylacetyl CoA C29H42N7O18P3S + Ferredoxin (reduced form 4:2) | cytosol | - | - | -
Indolepyruvate ferredoxin oxidoreductase (phenylpyvurate) | CoA + Phenylpyruvate + Ferredoxin (oxidized form 4:2) ⇌ CO2 + H+ + Phenylacetyl-CoA + Ferredoxin (reduced form 4:2) | cytosol | - | - | -
Chorismate mutase | Chorismate → Prephenate | cytosol | 5.4.99.5 | WP_033082738.1 or WP_033084051.1 | -
Prephenate dehydrogenase | NAD+ + Prephenate → 3-(4-Hydroxyphenyl)pyruvate + CO2 + NADH | cytosol | 1.3.1.12 | WP_033084051.1 | -
Prephenate dehydratase | H+ + Prephenate → CO2 + H2O + Phenylpyruvate | cytosol | 4.2.1.91 | WP_033082738.1 | -

Genes: WP_052093487.1, WP_033083209.1, WP_033081112.1, WP_033082738.1, WP_033084051.1, WP_033084478.1, WP_033080181.1, WP_033082386.1, WP_052094025.1, WP_033083776.1, WP_033082337.1, WP_033081114.1, WP_033080766.1, WP_033080987.1, WP_033081777.1, WP_033081791.1, WP_033083194.1, WP_033084060.1, WP_033084145.1, WP_033084254.1, WP_033080908.1, WP_011041333.1, WP_033081115.1, WP_033081116.1